One subsystem of Path2Models BMID000000141712, a genome-scale metabolic model of Enterococcus faecium (strain Aus0004): 3 reactions and 4 genes.
The model assigns no subsystems; reactions are grouped by the KEGG pathway of their KEGG reaction, so a group may be only a fragment of its pathway. Arrows are two-way because the pipeline did not curate directions.

- H(+) + D-alanyl-D-alanine + ADP + phosphate ⇌ 2 D-alanine zwitterion + ATP in the intracellular. D-alanine:D-alanine ligase (ADP-forming) (EC 6.3.2.4), encoded by EFAU004_00216.
- D-alanine zwitterion ⇌ L-alanine zwitterion in the intracellular. alanine racemase (EC 5.1.1.1), encoded by EFAU004_00220.
- H(+) + diphosphate(3-) + AMP + O-D-alanyl-poly(ribitol phosphate) ⇌ D-alanine zwitterion + poly(ribitol phosphate) + ATP in the intracellular. D-Alanine:poly(ribitol phosphate) ligase (AMP-forming) (EC 6.1.1.13), encoded by EFAU004_00725 or EFAU004_00727.

Subsystem: D-Alanine metabolism